One subsystem of blankName (saracardoso/Metabolic_Models), a genome-scale metabolic model of Homo sapiens: 13 reactions and 29 genes.

1. MAR04537, EC 1.14.16.4
   O2 + tetrahydrobiopterin + tryptophan => 4alpha-hydroxytetrahydrobiopterin + 5-hydroxy-L-tryptophan  (cytosol)
   Genes: TPH1 or TPH2

2. MAR04545, EC 4.1.1.28
   5-hydroxy-L-tryptophan + H+ => CO2 + serotonin  (cytosol)
   Genes: DDC
   Evidence: PMID 11513473

3. MAR04546, EC 2.3.1.87
   acetyl-CoA + serotonin => CoA + H+ + N-acetyl-serotonin  (cytosol)
   Genes: AANAT

4. MAR04547, EC 2.1.1.4
   N-acetyl-serotonin + SAM => H+ + melatonin + SAH  (cytosol)
   Genes: ASMT

5. MAR04548, EC 1.14.14.1
   6-hydroxymelatonin + H+ <=> hydroxide + melatonin  (cytosol)
   Genes: CYP1B1 or CYP1A1 or CYP1A2
   Evidence: PMID 12044950

6. MAR04552
   hydroxide + melatonin => melatonin radical  (cytosol)
   Evidence: PMID 12044950 Closed in the default model.

7. MAR04550, EC 1.13.11.52
   melatonin + O2 => formyl-N-acetyl-5-methoxykynurenamine  (cytosol)
   Genes: IDO1 or IDO2
   Evidence: PMID 12044950, 12044950 Closed in the default model.

8. MAR04558, EC 1.4.3.4
   H2O + O2 + serotonin => 5-hydroxyindoleacetaldehyde + H+ + H2O2 + NH3  (cytosol)
   Genes: MAOB or MAOA Closed in the default model.

9. MAR04559, EC 1.2.1.3
   5-hydroxyindoleacetaldehyde + H2O + NAD+ => 5-hydroxyindoleacetate + 2 H+ + NADH  (cytosol)
   Genes: ALDH3A2 or ALDH2 or ALDH1B1 or ALDH9A1 or ALDH7A1
   Evidence: PMID 8155713, 8605195 Closed in the default model.

10. MAR04560, EC 1.2.3.1
   5-hydroxyindoleacetaldehyde + H2O + O2 => 5-hydroxyindoleacetate + H+ + H2O2  (cytosol)
   Genes: AOX1
   Evidence: PMID 11569919, 16143537

11. MAR04561, EC 1.1.1.1
   5-hydroxyindoleacetaldehyde + H+ + NADPH <=> 5-hydroxytryptophol + NADP+  (cytosol)
   Genes: ADHFE1 or ADH6 or ADH1A or ADH7 or ADH1B or ADH5 or ADH4 or ADH1C
   Evidence: PMID 10336614, 10336614, 10336614

12. MAR04563, EC 2.1.1.6
   5-hydroxytryptophol + SAM => 5-methoxytryptophol + H+ + SAH  (cytosol)
   Genes: COMT or LRRC51 or TOMT
   Evidence: PMID 7743212, 11821057

13. MAR04553
   cyclic-3-hydroxymelatonin + H2O => hydroxide + melatonin radical  (cytosol)
   Evidence: PMID 12044950 Closed in the default model.

Subsystem: Serotonin and melatonin biosynthesis